Cardiolipin Biosynthesis CL(22:6(4Z,7Z,10Z,13Z,16Z,19Z)/16:1(9Z)/18:2(9Z,12Z)/22:5(4Z,7Z,10Z,13Z,16Z)) (SMP0237188)

Organism: Homo sapiens
Category: Metabolite Pathway / Metabolic

Summary:
Cardiolipin (CL) is an important component of the inner mitochondrial membrane where it constitutes about 20% of the total lipid composition. It is essential for the optimal function of numerous enzymes that are involved in mitochondrial energy metabolism (Wikipedia). Cardiolipin biosynthesis occurs mainly in the mitochondria, but there also exists an alternative synthesis route for CDP-diacylglycerol that takes place in the endoplasmic reticulum. This second route may supplement this pathway. All membrane-localized enzymes are coloured dark green in the image. First, dihydroxyacetone phosphate (or glycerone phosphate) from glycolysis is used by the cytosolic enzyme glycerol-3-phosphate dehydrogenase [NAD(+)] to synthesize sn-glycerol 3-phosphate. Second, the mitochondrial outer membrane enzyme glycerol-3-phosphate acyltransferase esterifies an acyl-group to the sn-1 position of sn-glycerol 3-phosphate to form 1-acyl-sn-glycerol 3-phosphate (lysophosphatidic acid or LPA). Third, the enzyme 1-acyl-sn-glycerol-3-phosphate acyltransferase converts LPA into phosphatidic acid (PA or 1,2-diacyl-sn-glycerol 3-phosphate) by esterifying an acyl-group to the sn-2 position of the glycerol backbone. PA is then transferred to the inner mitochondrial membrane to continue cardiolipin synthesis. Fourth, magnesium-dependent phosphatidate cytidylyltransferase catalyzes the conversion of PA into CDP-diacylglycerol. Fifth, CDP-diacylglycerol--glycerol-3-phosphate 3-phosphatidyltransferase synthesizes phosphatidylglycerophosphate (PGP). Sixth, phosphatidylglycerophosphatase and protein-tyrosine phosphatase dephosphorylates PGP to form phosphatidylglycerol (PG). Last, cardiolipin synthase catalyzes the synthesis of cardiolipin by transferring a phosphatidyl group from a second CDP-diacylglycerol to PG. It requires a divalent metal cation cofactor.

Reactions among these elements:
1. Dihydroxyacetone phosphate + NADH => Glycerol 3-phosphate + NAD; enzyme: Glycerol-3-phosphate dehydrogenase [NAD(+)], cytoplasmic (GPD1)
2. Docosahexaenoyl-CoA + Glycerol 3-phosphate => Coenzyme A + LysoPA(22:6(4Z,7Z,10Z,13Z,16Z,19Z)/0:0); enzyme: Glycerol-3-phosphate acyltransferase (GPAM)
3. LysoPA(22:6(4Z,7Z,10Z,13Z,16Z,19Z)/0:0) + Palmitoleyl-CoA => PA(22:6(4Z,7Z,10Z,13Z,16Z,19Z)/16:1(9Z)) + Coenzyme A; enzyme: 1-Acyl-sn-glycerol-3-phosphate acyltransferase epsilon (AGPAT5)
4. Cytidine triphosphate + PA(22:6(4Z,7Z,10Z,13Z,16Z,19Z)/16:1(9Z)) => Pyrophosphate + CDP-DG(22:6(4Z,7Z,10Z,13Z,16Z,19Z)/16:1(9Z)); enzyme: Phosphatidate cytidylyltransferase 2 (CDS2)
5. CDP-DG(22:6(4Z,7Z,10Z,13Z,16Z,19Z)/16:1(9Z)) + Glycerol 3-phosphate => PGP(22:6(4Z,7Z,10Z,13Z,16Z,19Z)/16:1(9Z)) + Cytidine monophosphate; enzyme: CDP-diacylglycerol--glycerol-3-phosphate 3-phosphatidyltransferase, mitochondrial (PGS1)

Proteins:
Glycerol-3-phosphate dehydrogenase [NAD(+)], cytoplasmic (GPD1, P21695); 1-Acyl-sn-glycerol-3-phosphate acyltransferase epsilon (AGPAT5, Q9NUQ2); Phosphatidate cytidylyltransferase 2 (CDS2, O95674); CDP-diacylglycerol--glycerol-3-phosphate 3-phosphatidyltransferase, mitochondrial (PGS1, Q32NB8); Phosphatidylglycerophosphatase and protein-tyrosine phosphatase 1 (PTPMT1, Q8WUK0); Cardiolipin synthase (CRLS1, Q9UJA2); Glycerol-3-phosphate acyltransferase

Genes in the diagram:
GPAM

Metabolites:
CDP-DG(18:2(9Z,12Z)/22:5(4Z,7Z,10Z,13Z,16Z)); CDP-DG(22:6(4Z,7Z,10Z,13Z,16Z,19Z)/16:1(9Z)); Coenzyme A; Cytidine monophosphate; Cytidine triphosphate; Dihydroxyacetone phosphate; Docosahexaenoyl-CoA; Glycerol 3-phosphate; Hydrogen Ion; LysoPA(22:6(4Z,7Z,10Z,13Z,16Z,19Z)/0:0); NAD; NADH; PA(22:6(4Z,7Z,10Z,13Z,16Z,19Z)/16:1(9Z)); Palmitoleyl-CoA; PG(16:0/16:0); PGP(22:6(4Z,7Z,10Z,13Z,16Z,19Z)/16:1(9Z)); Phosphate; Pyrophosphate; Water

References:
PMID 16678169, PMID 21173190, PMID 22409430, PMID 16460752, PMID 24549054, PMID 7772607, PMID 14702039, PMID 17974005